One subsystem of GCF_009874145.1 (pascalaldo/bigg_models_data), a genome-scale metabolic model of an organism or community that the file does not name: 124 reactions and 176 genes (part 2 of 2).
The model file names no subsystems; reactions are grouped by the subsystem or pathway that their identifiers have in BiGG, VMH, KEGG or MetaCyc, so a group may be only a fragment of its pathway.

- ATP [cytosol] + H2O [cytosol] + L-Leucine [extracellular space] => ADP [cytosol] + H+ [cytosol] + L-Leucine [cytosol] + Phosphate [cytosol]. L-leucine transport via ABC system, encoded by CLOINNGCF_009874145_03330 or CLOINNGCF_009874145_05555 or CLOINNGCF_009874145_05560 or CLOINNGCF_009874145_07235 or (CLOINNGCF_009874145_01985 and CLOINNGCF_009874145_01990 and CLOINNGCF_009874145_01995 and CLOINNGCF_009874145_02000 and CLOINNGCF_009874145_02005). Rhea 29807, 29808; MetaNetX MNXR101054.
- H+ [extracellular space] + L-Leucine [extracellular space] => H+ [cytosol] + L-Leucine [cytosol]. L leucine reversible transport via proton symport, encoded by CLOINNGCF_009874145_19895 or CLOINNGCF_009874145_20650 or (CLOINNGCF_009874145_20645 and CLOINNGCF_009874145_20650). MetaNetX MNXR101055.
- ATP [cytosol] + H2O [cytosol] + Lysine-glutamine-glycine tripeptide [extracellular space] => ADP [cytosol] + H+ [cytosol] + Lysine-glutamine-glycine tripeptide [cytosol] + Phosphate [cytosol]. Tripeptide transport, no gene assigned.
- ATP [cytosol] + H2O [cytosol] + Maltoheptaose [extracellular space] => ADP [cytosol] + H+ [cytosol] + Maltoheptaose [cytosol] + Phosphate [cytosol]. MALTHPabc, encoded by CLOINNGCF_009874145_20660. MetaNetX MNXR101352.
- ATP [cytosol] + H2O [cytosol] + Maltohexaose [extracellular space] => ADP [cytosol] + H+ [cytosol] + Maltohexaose [cytosol] + Phosphate [cytosol]. Maltohexaose transport via ABC system, encoded by CLOINNGCF_009874145_20530. MetaNetX MNXR101353.
- ATP [cytosol] + H2O [cytosol] + Maltotriose [extracellular space] => ADP [cytosol] + H+ [cytosol] + Maltotriose [cytosol] + Phosphate [cytosol]. Maltotriose transport via ABC system (EC 3.6.3), encoded by CLOINNGCF_009874145_20530. MetaNetX MNXR101358.
- ATP [cytosol] + H2O [cytosol] + Maltose [extracellular space] => ADP [cytosol] + H+ [cytosol] + Maltose [cytosol] + Phosphate [cytosol]. Maltose transport via ABC system (EC 3.6.3.19), encoded by CLOINNGCF_009874145_20530 or CLOINNGCF_009874145_20545 or CLOINNGCF_009874145_20660 or (CLOINNGCF_009874145_18320 and CLOINNGCF_009874145_20260 and CLOINNGCF_009874145_20265). Rhea 22132, 22133; MetaNetX MNXR101362.
- Maltose [extracellular space] + Phosphoenolpyruvate [cytosol] => Maltose 6'-phosphate [cytosol] + Pyruvate [cytosol]. Maltose transport via PEP:Pyr PTS, encoded by (CLOINNGCF_009874145_13695 and CLOINNGCF_009874145_17375) or (CLOINNGCF_009874145_06090 and CLOINNGCF_009874145_08470 and CLOINNGCF_009874145_12105) or (CLOINNGCF_009874145_08470 and CLOINNGCF_009874145_08555 and CLOINNGCF_009874145_11715 and CLOINNGCF_009874145_12105). MetaNetX MNXR101363.
- 2 H+ [extracellular space] + L-Lactate [cytosol] + L-Malate [extracellular space] + Sodium [cytosol] => 2 H+ [cytosol] + L-Lactate [extracellular space] + L-Malate [cytosol] + Sodium [extracellular space]. Malate HNa lactate antiporter, encoded by CLOINNGCF_009874145_09760. MetaNetX MNXR101369.
- L-Malate [extracellular space] + Sodium [extracellular space] => L-Malate [periplasm] + Sodium [periplasm]. Na+/malate symporter, no gene assigned. MetaNetX MNXR101368.
- D-Mannose [extracellular space] + Phosphoenolpyruvate [cytosol] => D-Mannose 6-phosphate [cytosol] + Pyruvate [cytosol]. D-mannose transport via PEP:Pyr PTS, encoded by (CLOINNGCF_009874145_01860 and CLOINNGCF_009874145_11735) or (CLOINNGCF_009874145_05485 and CLOINNGCF_009874145_06245) or (CLOINNGCF_009874145_11735 and CLOINNGCF_009874145_18225) or (CLOINNGCF_009874145_03615 and CLOINNGCF_009874145_03620 and CLOINNGCF_009874145_06920) or (CLOINNGCF_009874145_08470 and CLOINNGCF_009874145_08565 and CLOINNGCF_009874145_12105) or (CLOINNGCF_009874145_08470 and CLOINNGCF_009874145_08570 and CLOINNGCF_009874145_12105) or (CLOINNGCF_009874145_08470 and CLOINNGCF_009874145_08575 and CLOINNGCF_009874145_12105) or (CLOINNGCF_009874145_08470 and CLOINNGCF_009874145_12105 and CLOINNGCF_009874145_18655) or (CLOINNGCF_009874145_00485 and CLOINNGCF_009874145_00490 and CLOINNGCF_009874145_00495 and CLOINNGCF_009874145_00505) or (CLOINNGCF_009874145_07710 and CLOINNGCF_009874145_10400 and CLOINNGCF_009874145_13775 and CLOINNGCF_009874145_20750) or (CLOINNGCF_009874145_08470 and CLOINNGCF_009874145_11715 and CLOINNGCF_009874145_12105 and CLOINNGCF_009874145_18230) or (CLOINNGCF_009874145_09845 and CLOINNGCF_009874145_10500 and CLOINNGCF_009874145_15490 and CLOINNGCF_009874145_17255). MetaNetX MNXR101401.
- ATP [cytosol] + H2O [cytosol] + L-Methionine Sulfoxide [extracellular space] => ADP [cytosol] + H+ [cytosol] + L-Methionine Sulfoxide [cytosol] + Phosphate [cytosol]. L-Methionine S-oxide transport via ABC system, encoded by CLOINNGCF_009874145_06820.
- ATP [cytosol] + H2O [cytosol] + L-methionine-R-sulfoxide [extracellular space] => ADP [cytosol] + H+ [cytosol] + L-methionine-R-sulfoxide [cytosol] + Phosphate [cytosol]. L-Methionine R-oxide transport via ABC system, encoded by CLOINNGCF_009874145_06820.
- ATP [cytosol] + H2O [cytosol] + L Methionine S oxide [extracellular space] => ADP [cytosol] + H+ [cytosol] + L Methionine S oxide [cytosol] + Phosphate [cytosol]. L methionine S oxide transport via ABC system, encoded by CLOINNGCF_009874145_06830 or CLOINNGCF_009874145_07235. MetaNetX MNXR101482.
- ATP [cytosol] + H2O [cytosol] + L-Methionine [extracellular space] => ADP [cytosol] + H+ [cytosol] + L-Methionine [cytosol] + Phosphate [cytosol]. L-methionine transport via ABC system, encoded by CLOINNGCF_009874145_03330 or CLOINNGCF_009874145_05555 or CLOINNGCF_009874145_05560 or CLOINNGCF_009874145_06830 or CLOINNGCF_009874145_07235 or CLOINNGCF_009874145_12050 or (CLOINNGCF_009874145_06820 and CLOINNGCF_009874145_12050) or (CLOINNGCF_009874145_06825 and CLOINNGCF_009874145_06830). Rhea 29779, 29780; MetaNetX MNXR101489.
- Magnesium [cytosol] <=> Magnesium [extracellular space]. Magnesium transport in/out via permease (no H+), encoded by CLOINNGCF_009874145_03200 or CLOINNGCF_009874145_05220 or CLOINNGCF_009874145_06640 or CLOINNGCF_009874145_07465 or CLOINNGCF_009874145_15385 or CLOINNGCF_009874145_19555. Rhea 29827, 29828; MetaNetX MNXR101507.
- D-Mannitol [extracellular space] + Phosphoenolpyruvate [cytosol] => D-Mannitol 1-phosphate [cytosol] + Pyruvate [cytosol]. Mannitol transport via PEP:Pyr PTS, encoded by CLOINNGCF_009874145_14495 or (CLOINNGCF_009874145_08470 and CLOINNGCF_009874145_12105) or (CLOINNGCF_009874145_08470 and CLOINNGCF_009874145_12105 and CLOINNGCF_009874145_14495) or (CLOINNGCF_009874145_08470 and CLOINNGCF_009874145_12105 and CLOINNGCF_009874145_14500). MetaNetX MNXR101677.
- ATP [cytosol] + H2O [cytosol] + Manganese [extracellular space] => ADP [cytosol] + H+ [cytosol] + Manganese [cytosol] + Phosphate [cytosol]. Manganese transport via ABC system (EC 3.6.3.35), encoded by CLOINNGCF_009874145_01435 or CLOINNGCF_009874145_22070. Rhea 17365, 17366; MetaNetX MNXR101680.
- ATP [cytosol] + H2O [cytosol] + Methanesulfonate [extracellular space] => ADP [cytosol] + H+ [cytosol] + Methanesulfonate [cytosol] + Phosphate [cytosol]. Methanesulfonate transport via ABC system, encoded by CLOINNGCF_009874145_00395. MetaNetX MNXR101741.
- 2 H+ [extracellular space] + Sodium [cytosol] => 2 H+ [cytosol] + Sodium [extracellular space]. Sodium proton antiporter (H:NA is 2), encoded by CLOINNGCF_009874145_04010. Rhea 29251, 29252; MetaNetX MNXR101915.
- H+ [periplasm] + Ammonium [periplasm] => H+ [cytosol] + Ammonium [cytosol]. Ammonia ireversible transport (periplasm), encoded by CLOINNGCF_009874145_16360. MetaNetX MNXR101953.
- ATP [cytosol] + H2O [cytosol] + Phosphate [extracellular space] => ADP [cytosol] + H+ [cytosol] + 2 Phosphate [cytosol]. Phosphate transport via ABC system (EC 3.6.3.27), encoded by CLOINNGCF_009874145_10300 or CLOINNGCF_009874145_11345 or CLOINNGCF_009874145_14625 or CLOINNGCF_009874145_14630 or CLOINNGCF_009874145_14635 or (CLOINNGCF_009874145_14620 and CLOINNGCF_009874145_14635). Rhea 24440, 24441; MetaNetX MNXR102870.
- ATP [cytosol] + H2O [cytosol] + Proline-histidine-glutamine tripeptide [extracellular space] => ADP [cytosol] + H+ [cytosol] + Phosphate [cytosol] + Proline-histidine-glutamine tripeptide [cytosol]. Tripeptide Opp3 transport, encoded by CLOINNGCF_009874145_01965.
- ATP [cytosol] + H2O [cytosol] + L-Proline [extracellular space] => ADP [cytosol] + H+ [cytosol] + Phosphate [cytosol] + L-Proline [cytosol]. L-proline transport via ABC system, encoded by CLOINNGCF_009874145_03330 or CLOINNGCF_009874145_05555 or CLOINNGCF_009874145_05560 or CLOINNGCF_009874145_07235 or CLOINNGCF_009874145_15045 or (CLOINNGCF_009874145_12380 and CLOINNGCF_009874145_15050). Rhea 29815, 29816; MetaNetX MNXR103210.
- ATP [cytosol] + H2O [cytosol] + Putrescine [extracellular space] => ADP [cytosol] + H+ [cytosol] + Phosphate [cytosol] + Putrescine [cytosol]. Putrescine transport via ABC system (EC 3.6.3.31), encoded by CLOINNGCF_009874145_09695 or CLOINNGCF_009874145_21205 or (CLOINNGCF_009874145_09595 and CLOINNGCF_009874145_17450) or (CLOINNGCF_009874145_09695 and CLOINNGCF_009874145_17450) or (CLOINNGCF_009874145_17450 and CLOINNGCF_009874145_17455 and CLOINNGCF_009874145_17460). Rhea 29995, 29996; MetaNetX MNXR103338.
- H+ [extracellular space] + Raffinose [extracellular space] => H+ [cytosol] + Raffinose [cytosol]. Raffinose transport in via proton symport, no gene assigned. MetaNetX MNXR103416.
- H+ [extracellular space] + Riboflavin C17H20N4O6 [extracellular space] => H+ [cytosol] + Riboflavin C17H20N4O6 [cytosol]. Riboflavin transport in via proton symport, encoded by CLOINNGCF_009874145_17520 or (CLOINNGCF_009874145_09650 and CLOINNGCF_009874145_09655 and CLOINNGCF_009874145_09660). MetaNetX MNXR104030.
- Phosphoenolpyruvate [cytosol] + Salicin [extracellular space] => Pyruvate [cytosol] + Salicin 6-phosphate [cytosol]. Salicin transport via PEP:Pyr PTS, encoded by CLOINNGCF_009874145_03445 or (CLOINNGCF_009874145_08470 and CLOINNGCF_009874145_12105) or (CLOINNGCF_009874145_08470 and CLOINNGCF_009874145_09625 and CLOINNGCF_009874145_12105). MetaNetX MNXR104266.
- ATP [cytosol] + H2O [cytosol] + Serine-glutamine-glycine tripeptide [extracellular space] => ADP [cytosol] + H+ [cytosol] + Phosphate [cytosol] + Serine-glutamine-glycine tripeptide [cytosol]. Tripeptide transport, encoded by CLOINNGCF_009874145_01965.
- ATP [cytosol] + H2O [cytosol] + Iron bound extracellular staphyloferrin A [extracellular space] => ADP [cytosol] + Fe2+ [cytosol] + H+ [cytosol] + Phosphate [cytosol] + Staphyloferrin A [cytosol]. Siderophore Mediated Iron Acquisition: Staphyloferrin B transport via ABC, encoded by CLOINNGCF_009874145_15780.
- ATP [cytosol] + H2O [cytosol] + Staphyloferrin A [cytosol] => ADP [cytosol] + H+ [cytosol] + Phosphate [cytosol] + Staphyloferrin A [extracellular space]. Siderophore Mediated Iron Acquisition: Staphyloferrin A export, encoded by CLOINNGCF_009874145_15780.
- Staphyloferrin A [cytosol] => Staphyloferrin A [extracellular space]. STFRNAt, encoded by CLOINNGCF_009874145_17485.
- H+ [extracellular space] + Sulfate [extracellular space] => H+ [cytosol] + Sulfate [cytosol]. Sulfate transport in via proton symport, encoded by CLOINNGCF_009874145_06535. Rhea 28574, 28575; MetaNetX MNXR104466.
- ATP [cytosol] + H2O [cytosol] + Spermidine [extracellular space] => ADP [cytosol] + H+ [cytosol] + Phosphate [cytosol] + Spermidine [cytosol]. Spermidine transport via ABC system (EC 3.6.3.31), encoded by CLOINNGCF_009874145_17450 or CLOINNGCF_009874145_17460 or CLOINNGCF_009874145_21205 or (CLOINNGCF_009874145_09595 and CLOINNGCF_009874145_17450) or (CLOINNGCF_009874145_09695 and CLOINNGCF_009874145_17450). Rhea 29999, 30000; MetaNetX MNXR104494.
- Phosphoenolpyruvate [cytosol] + Sucrose [extracellular space] => Pyruvate [cytosol] + Sucrose 6-phosphate [cytosol]. Sucrose transport via PEP:Pyr PTS, encoded by CLOINNGCF_009874145_13890 or (CLOINNGCF_009874145_08470 and CLOINNGCF_009874145_12105) or (CLOINNGCF_009874145_08470 and CLOINNGCF_009874145_12105 and CLOINNGCF_009874145_20795). MetaNetX MNXR104643.
- ATP [cytosol] + H2O [cytosol] + Sulfoacetate [extracellular space] => ADP [cytosol] + H+ [cytosol] + Phosphate [cytosol] + Sulfoacetate [cytosol]. Sulfoacetate transport via ABC system, encoded by CLOINNGCF_009874145_00395. MetaNetX MNXR104645.
- ATP [cytosol] + H2O [cytosol] + Sulfate [extracellular space] => ADP [cytosol] + H+ [cytosol] + Phosphate [cytosol] + Sulfate [cytosol]. Sulfate transport via ABC system (EC 3.6.3.25), encoded by CLOINNGCF_009874145_07640 or CLOINNGCF_009874145_09695 or CLOINNGCF_009874145_21205. Rhea 10192, 10193; MetaNetX MNXR104655.
- Sulfur [extracellular space] <=> Sulfur [cytosol]. Sulfur diffusion, spontaneous (no gene). MetaNetX MNXR138845.
- Phosphoenolpyruvate [cytosol] + Trehalose [extracellular space] => Pyruvate [cytosol] + Alpha,alpha'-Trehalose 6-phosphate [cytosol]. Trehalose transport via PEP:Pyr PTS (EC 2.7.1.69), encoded by CLOINNGCF_009874145_08470 and CLOINNGCF_009874145_12105. MetaNetX MNXR104931.
- H+ [extracellular space] + Uracil [extracellular space] => H+ [cytosol] + Uracil [cytosol]. Uracil transport in via proton symport, encoded by CLOINNGCF_009874145_11075. Rhea 29239, 29240; MetaNetX MNXR105148.
- ATP [cytosol] + H2O [cytosol] + L-Valine [extracellular space] => ADP [cytosol] + H+ [cytosol] + Phosphate [cytosol] + L-Valine [cytosol]. L-valine transport via ABC system, encoded by CLOINNGCF_009874145_03330 or CLOINNGCF_009874145_05555 or CLOINNGCF_009874145_05560 or CLOINNGCF_009874145_07235 or (CLOINNGCF_009874145_01985 and CLOINNGCF_009874145_01990 and CLOINNGCF_009874145_01995 and CLOINNGCF_009874145_02000 and CLOINNGCF_009874145_02005). Rhea 29803, 29804; MetaNetX MNXR105187.
- H+ [extracellular space] + L-Valine [extracellular space] => H+ [cytosol] + L-Valine [cytosol]. L valine reversible transport via proton symport, encoded by CLOINNGCF_009874145_19895 or CLOINNGCF_009874145_20650 or (CLOINNGCF_009874145_20645 and CLOINNGCF_009874145_20650). MetaNetX MNXR105188.
- H+ [extracellular space] + Xanthine [extracellular space] => H+ [cytosol] + Xanthine [cytosol]. Xanthine transport in via proton symport, encoded by CLOINNGCF_009874145_01415. Rhea 29663, 29664; MetaNetX MNXR105227.
- ATP [cytosol] + H2O [cytosol] + D-Xylose [extracellular space] => ADP [cytosol] + H+ [cytosol] + Phosphate [cytosol] + D-Xylose [cytosol]. D-xylose transport via ABC system, encoded by (CLOINNGCF_009874145_16155 and CLOINNGCF_009874145_16165) or (CLOINNGCF_009874145_08480 and CLOINNGCF_009874145_08485 and CLOINNGCF_009874145_08490). Rhea 29899, 29900; MetaNetX MNXR105268.
- H+ [extracellular space] + D-Xylose [extracellular space] => H+ [cytosol] + D-Xylose [cytosol]. D-xylose transport in via proton symport, encoded by CLOINNGCF_009874145_20550. Rhea 28959, 28960; MetaNetX MNXR105271.
- ATP [cytosol] + H2O [cytosol] + Zinc [extracellular space] => ADP [cytosol] + H+ [cytosol] + Phosphate [cytosol] + Zinc [cytosol]. Zinc transport via ABC system (EC 3.6.3.5), encoded by CLOINNGCF_009874145_03235 or CLOINNGCF_009874145_08410 or CLOINNGCF_009874145_08530 or CLOINNGCF_009874145_14460 or CLOINNGCF_009874145_14970 or (CLOINNGCF_009874145_00775 and CLOINNGCF_009874145_14970) or (CLOINNGCF_009874145_08500 and CLOINNGCF_009874145_14460). Rhea 29795, 29796; MetaNetX MNXR105281.
- Folate [extracellular space] => Folate [cytosol]. Facilitated diffusion, encoded by CLOINNGCF_009874145_09650 and CLOINNGCF_009874145_09655 and CLOINNGCF_009874145_09660. MetaNetX MNXR105408.
- R Acetoin [extracellular space] + ATP [cytosol] + H2O [cytosol] => R Acetoin [cytosol] + ADP [cytosol] + H+ [cytosol] + Phosphate [cytosol]. Acetoin transport via ABC system, encoded by CLOINNGCF_009874145_19465 or (CLOINNGCF_009874145_06055 and CLOINNGCF_009874145_13975 and CLOINNGCF_009874145_19460). MetaNetX MNXR95424.
- R Acetoin [cytosol] + ATP [cytosol] + H2O [cytosol] => R Acetoin [extracellular space] + ADP [cytosol] + H+ [cytosol] + Phosphate [cytosol]. Acetoin efflux  via ABC system, encoded by CLOINNGCF_009874145_06055 and CLOINNGCF_009874145_13975 and CLOINNGCF_009874145_19460. MetaNetX MNXR95425.
- ATP [cytosol] + Choline [extracellular space] + H2O [cytosol] => ADP [cytosol] + Choline [cytosol] + H+ [cytosol] + Phosphate [cytosol]. Choline transport via ABC system, encoded by CLOINNGCF_009874145_04375 or CLOINNGCF_009874145_15045 or CLOINNGCF_009874145_19790 or (CLOINNGCF_009874145_00020 and CLOINNGCF_009874145_00025 and CLOINNGCF_009874145_15045). Rhea 38715, 38716; MetaNetX MNXR96691.
- ATP [cytosol] + Choline [cytosol] + H2O [cytosol] => ADP [cytosol] + Choline [extracellular space] + H+ [cytosol] + Phosphate [cytosol]. T00114b, no gene assigned.
- Co2+ [cytosol] <=> Co2+ [extracellular space]. Cobalt (Co+2) transport via diffusion (extracellular to cytoplasm), encoded by CLOINNGCF_009874145_03200 or CLOINNGCF_009874145_06640 or CLOINNGCF_009874145_07465. Rhea 28578, 28579; MetaNetX MNXR96821.
- ATP [cytosol] + Co2+ [extracellular space] + H2O [cytosol] => ADP [cytosol] + Co2+ [cytosol] + H+ [cytosol] + Phosphate [cytosol]. Cobalt transport via ABC system, encoded by (CLOINNGCF_009874145_08500 and CLOINNGCF_009874145_14460) or (CLOINNGCF_009874145_14280 and CLOINNGCF_009874145_14285) or (CLOINNGCF_009874145_09650 and CLOINNGCF_009874145_09655 and CLOINNGCF_009874145_09660). Rhea 32779, 32780; MetaNetX MNXR96862.
- ATP [cytosol] + Copper [extracellular space] + H2O [cytosol] => ADP [cytosol] + Copper [cytosol] + H+ [cytosol] + Phosphate [cytosol]. Copper transport via ABC system (EC 3.6.3.4), encoded by CLOINNGCF_009874145_08610 or CLOINNGCF_009874145_20405. Rhea 10376, 10377; MetaNetX MNXR96952.
- ATP [cytosol] + Copper [cytosol] + H2O [cytosol] => ADP [cytosol] + Copper [extracellular space] + H+ [cytosol] + Phosphate [cytosol]. Copper export via ATPase (EC 3.6.3.4), encoded by CLOINNGCF_009874145_08610 or CLOINNGCF_009874145_21275. Rhea 10376, 10377; MetaNetX MNXR96950.
- ATP [cytosol] + H2O [cytosol] + D-Methionine [extracellular space] => ADP [cytosol] + H+ [cytosol] + D-Methionine [cytosol] + Phosphate [cytosol]. D-methionine transport via ABC system, encoded by CLOINNGCF_009874145_06830 or CLOINNGCF_009874145_07235 or CLOINNGCF_009874145_12050 or (CLOINNGCF_009874145_06820 and CLOINNGCF_009874145_12035) or (CLOINNGCF_009874145_06820 and CLOINNGCF_009874145_12050) or (CLOINNGCF_009874145_06825 and CLOINNGCF_009874145_06830). Rhea 29767, 29768; MetaNetX MNXR101472.
- H+ [extracellular space] + D-Methionine [cytosol] => H+ [cytosol] + D-Methionine [extracellular space]. Methionine antiporter, encoded by CLOINNGCF_009874145_10265.
- ATP [cytosol] + H2O [cytosol] + Nickel [extracellular space] => ADP [cytosol] + H+ [cytosol] + Nickel [cytosol] + Phosphate [cytosol]. Nickel transport via ABC system (EC 3.6.3.24), encoded by CLOINNGCF_009874145_12035 or CLOINNGCF_009874145_14460 or (CLOINNGCF_009874145_08500 and CLOINNGCF_009874145_14460). Rhea 15557, 15558; MetaNetX MNXR101959.
- Nickel [cytosol] <=> Nickel [extracellular space]. Nickel transport in/out via permease(noH+), encoded by CLOINNGCF_009874145_06640. Rhea 29831, 29832; MetaNetX MNXR101958.
- ATP [cytosol] + H2O [cytosol] + D-Ribose [extracellular space] => ADP [cytosol] + H+ [cytosol] + Phosphate [cytosol] + D-Ribose [cytosol]. D-ribose transport via ABC system (EC 3.6.3.17), encoded by CLOINNGCF_009874145_13960 or CLOINNGCF_009874145_16160 or CLOINNGCF_009874145_16165 or CLOINNGCF_009874145_20660 or (CLOINNGCF_009874145_16165 and CLOINNGCF_009874145_18305) or (CLOINNGCF_009874145_16155 and CLOINNGCF_009874145_16165 and CLOINNGCF_009874145_18305) or (CLOINNGCF_009874145_18320 and CLOINNGCF_009874145_20260 and CLOINNGCF_009874145_20265). Rhea 29903, 29904; MetaNetX MNXR104034.
- ATP [cytosol] + H2O [cytosol] + D-Ribose [cytosol] => ADP [cytosol] + H+ [cytosol] + Phosphate [cytosol] + D-Ribose [extracellular space]. D ribose transport out via ABC system, encoded by CLOINNGCF_009874145_16165 and CLOINNGCF_009874145_18305. Rhea 29903, 29904; MetaNetX MNXR104035.
Boundary reactions, extracellular space, both ways: 4-Hydroxy-benzyl alcohol.
Boundary reactions, cytosol, both ways: Hydrogen.

Subsystem: Transport